Pathway: beta-Alanine metabolism - Cycloclasticus sp. PY97N
KEGG pathway cyy00410
Organism: Cycloclasticus sp. PY97N (Prokaryotes > Bacteria > other Gammaproteobacteria > Cycloclasticus)
Derived from the reference map by orthology, which does not show that the pathway is active here.
Only part of this genome's gene assignments is listed here.
Class: Metabolism > Metabolism of other amino acids

Reactions:
  L-Aspartate => beta-Alanine. L-Aspartate <=> beta-Alanine + CO2 (R00489, EC 4.1.1.11). Catalysed by aspartate 1-decarboxylase: CPC19_10955.
